One subsystem of GCA_003086375-draft (mjrimon/Sulfolobus-panGEM), a genome-scale metabolic model of an organism or community that the file does not name: 6 reactions and 4 genes.

1. D-fructose-1,6-bisphosphate D-glyceraldehyde-3-phosphate-lyase (glycerone-phosphate-forming), EC 4.1.2.13, 4.1.2.7
   D-fructose-1,6-bisphosphate ⇌ Glycerone-phosphate + Glyceraldehyde3-phosphate  (cytosol)
   Genes: PVU69134.1

2. D-glyceraldehyde-3-phosphate aldose-ketose-isomerase, EC 5.3.1.1
   Glyceraldehyde3-phosphate ⇌ Glycerone-phosphate  (cytosol)
   Genes: PVU70595.1

3. Sedoheptulose 1,7-bisphosphate D-glyceraldehyde-3-phosphate-lyase, EC 4.1.2.13, 4.1.2.7
   Sedoheptulose 1,7-bisphosphate ⇌ Glycerone-phosphate + D-Erythrose4-phosphate  (cytosol)
   Genes: PVU69134.1

4. D-Fructose 1-phosphate D-glyceraldehyde-3-phosphate-lyase, EC 4.1.2.13, 4.1.2.7
   D-fructose-1-phosphate ⇌ Glycerone-phosphate + D-Glyceraldehyde  (cytosol)
   Genes: PVU69134.1

5. beta-D-fructose-1,6-bisphosphate D-glyceraldehyde-3-phosphate-lyase (glycerone-phosphate-forming), EC 4.1.2.13, 4.1.2.7
   1,6-di-O-phosphonato-beta-D-fructofuranose ⇌ Glycerone-phosphate + Glyceraldehyde3-phosphate  (cytosol)
   Genes: PVU69134.1

6. ATP:3-phospho-D-glycerate 1-phosphotransferase, EC 2.7.2.3
   ATP + 3-Phosphoglycerate ⇌ ADP + 1,3-Bisphospho-D-glycerate  (cytosol)
   Genes: PVU69259.1 or PVU71018.1

Genes: PVU70595.1, PVU69134.1, PVU69259.1, PVU71018.1

Subsystem: glycolysis IV (plant cytosol)